# Cardiolipin Biosynthesis CL(a-13:0/i-17:0/i-24:0/i-18:0) (SMP0047186, PW048092)

Organism: Homo sapiens
Category: Disease

## Reactions and transport
1. NADH + Dihydroxyacetone phosphate + Hydrogen Ion => NAD + Glycerol 3-phosphate; catalysed by Glycerol-3-phosphate dehydrogenase [NAD(+)], cytoplasmic (GPD1)
2. Anteisotridecanoyl-CoA + Glycerol 3-phosphate => Coenzyme A + LPA(a-13:0/0:0); catalysed by Glycerol-3-phosphate acyltransferase 1, mitochondrial (GPAM)
3. Isoheptadecanoyl-CoA + LPA(a-13:0/0:0) => Coenzyme A + PA(a-13:0/i-17:0); catalysed by 1-acyl-sn-glycerol-3-phosphate acyltransferase epsilon (AGPAT5)
4. Cytidine triphosphate + PA(a-13:0/i-17:0) => CDP-DG(a-13:0/i-17:0) + Pyrophosphate; catalysed by Phosphatidate cytidylyltransferase 2 (CDS2); EC 2.7.7.41
5. CDP-DG(a-13:0/i-17:0) + Glycerol 3-phosphate => Cytidine monophosphate + PGP(a-13:0/i-17:0); catalysed by CDP-diacylglycerol--glycerol-3-phosphate 3-phosphatidyltransferase, mitochondrial (PGS1); EC 2.7.8.5
6. Water + PGP(a-13:0/i-17:0) => Phosphate + PG(a-13:0/i-17:0); catalysed by Phosphatidylglycerophosphatase and protein-tyrosine phosphatase 1 (PTPMT1)
7. CDP-DG(i-24:0/i-18:0) + PG(a-13:0/i-17:0) => CL(a-13:0/i-17:0/i-24:0/i-18:0) + Cytidine monophosphate; catalysed by Cardiolipin synthase (CRLS1)

## Linked pathways
Glycolysis via Dihydroxyacetone phosphate

## Proteins
Phosphatidate cytidylyltransferase 2 (CDS2, O95674); Cardiolipin synthase (CRLS1, Q9UJA2); CDP-diacylglycerol--glycerol-3-phosphate 3-phosphatidyltransferase, mitochondrial (PGS1, Q32NB8); Glycerol-3-phosphate acyltransferase 1, mitochondrial (GPAM, Q9HCL2); Glycerol-3-phosphate dehydrogenase [NAD(+)], cytoplasmic (GPD1, P21695); Phosphatidylglycerophosphatase and protein-tyrosine phosphatase 1 (PTPMT1, Q8WUK0); 1-acyl-sn-glycerol-3-phosphate acyltransferase epsilon (AGPAT5, Q9NUQ2)

## Metabolites
Anteisotridecanoyl-CoA; CDP-DG(a-13:0/i-17:0); CDP-DG(i-24:0/i-18:0); CL(a-13:0/i-17:0/i-24:0/i-18:0); Coenzyme A; Cytidine monophosphate; Cytidine triphosphate; Dihydroxyacetone phosphate; Glycerol 3-phosphate; Hydrogen Ion; Isoheptadecanoyl-CoA; LPA(a-13:0/0:0); NAD; NADH; PA(a-13:0/i-17:0); PG(a-13:0/i-17:0); PGP(a-13:0/i-17:0); Phosphate; Pyrophosphate; Water

## Summary
Cardiolipin (CL) is an important component of the inner mitochondrial membrane where it constitutes about 20% of the total lipid composition. It is essential for the optimal function of numerous enzymes that are involved in mitochondrial energy metabolism. (Wikipedia) Cardiolipin biosynthesis occurs mainly in the mitochondria, but there also exists an alternative synthesis route for CDP-diacylglycerol that takes place in the endoplasmic reticulum. This second route may supplement this pathway. All membrane-localized enzymes are coloured dark green in the image. First, dihydroxyacetone phosphate (or glycerone phosphate) from glycolysis is used by the cytosolic enzyme glycerol-3-phosphate dehydrogenase [NAD(+)] to synthesize sn-glycerol 3-phosphate. Second, the mitochondrial outer membrane enzyme glycerol-3-phosphate acyltransferase esterifies an acyl-group to the sn-1 position of sn-glycerol 3-phosphate to form 1-acyl-sn-glycerol 3-phosphate (lysophosphatidic acid or LPA). Third, the enzyme 1-acyl-sn-glycerol-3-phosphate acyltransferase converts LPA into phosphatidic acid (PA or 1,2-diacyl-sn-glycerol 3-phosphate) by esterifying an acyl-group to the sn-2 position of the glycerol backbone. PA is then transferred to the inner mitochondrial membrane to continue cardiolipin synthesis. Fourth, magnesium-dependent phosphatidate cytidylyltransferase catalyzes the conversion of PA into CDP-diacylglycerol. Fifth, CDP-diacylglycerol--glycerol-3-phosphate 3-phosphatidyltransferase synthesizes phosphatidylglycerophosphate (PGP). Sixth, phosphatidylglycerophosphatase and protein-tyrosine phosphatase dephosphorylates PGP to form phosphatidylglycerol (PG). Last, cardiolipin synthase catalyzes the synthesis of cardiolipin by transferring a phosphatidyl group from a second CDP-diacylglycerol to PG. It requires a divalent metal cation cofactor. Newly synthesized cardiolipins undergo remodeling, a process carried out by the enzyme tafazzin. A mutated tafazzin gene disrupts this post-synthetic remodeling and causes Barth syndrome (BTHS), an X-linked human disease (PMID: 16973164). BTHS patients seem to lack acyl specificity and consequently, many potential cardiolipin species can exist (PMID: 16226238).

## References
PMID 16678169, PMID 21173190, PMID 22409430, PMID 18238778, PMID 16460752, PMID 24549054, PMID 7772607, PMID 14702039, PMID 17974005